De Novo Triacylglycerol Biosynthesis TG(15:0/20:4(8Z,11Z,14Z,17Z)/22:0) (SMP0017514, PW018389)

Organism: Homo sapiens
Category: Metabolite Pathway / Metabolic

Reactions
1. NADH + Dihydroxyacetone phosphate + Hydrogen Ion => NAD + Glycerol 3-phosphate; catalyst: Glycerol-3-phosphate dehydrogenase [NAD(+)], cytoplasmic (GPD1)
2. Pentadecanoyl-CoA + Glycerol 3-phosphate => Coenzyme A + LPA(15:0/0:0); catalyst: Glycerol-3-phosphate acyltransferase 1, mitochondrial (GPAM)
3. LPA(15:0/0:0) + Eicosatetraenoyl-CoA => Coenzyme A + PA(15:0/20:4(8Z,11Z,14Z,17Z)); catalyst: 1-acyl-sn-glycerol-3-phosphate acyltransferase alpha (AGPAT1)
4. Water + PA(15:0/20:4(8Z,11Z,14Z,17Z)) => DG(15:0/20:4(8Z,11Z,14Z,17Z)/0:0) + Phosphate; catalyst: Phosphatidate phosphatase LPIN1 (LPIN1)
5. DG(15:0/20:4(8Z,11Z,14Z,17Z)/0:0) + Docosanoyl-CoA => Coenzyme A + TG(15:0/20:4(8Z,11Z,14Z,17Z)/22:0); catalyst: Diacylglycerol O-acyltransferase 1 (DGAT1)

Linked pathways
Glycolysis via Dihydroxyacetone phosphate

Proteins
Glycerol-3-phosphate acyltransferase 1, mitochondrial (GPAM, Q9HCL2); Glycerol-3-phosphate dehydrogenase [NAD(+)], cytoplasmic (GPD1, P21695); 1-acyl-sn-glycerol-3-phosphate acyltransferase alpha (AGPAT1, Q99943); Diacylglycerol O-acyltransferase 1 (DGAT1, O75907); Phosphatidate phosphatase LPIN1 (LPIN1, Q14693)

Metabolites
Coenzyme A; DG(15:0/20:4(8Z,11Z,14Z,17Z)/0:0); Dihydroxyacetone phosphate; Docosanoyl-CoA; Eicosatetraenoyl-CoA; Glycerol 3-phosphate; Hydrogen Ion; LPA(15:0/0:0); NAD; NADH; PA(15:0/20:4(8Z,11Z,14Z,17Z)); Pentadecanoyl-CoA; Phosphate; TG(15:0/20:4(8Z,11Z,14Z,17Z)/22:0); Water

Description
A triglyceride (TG, triacylglycerol, TAG, or triacylglyceride) is an ester derived from glycerol and three fatty acids. Triglycerides are the main constituents of body fat in humans and other animals, as well as vegetable fat. They are also present in the blood to enable the bidirectional transference of adipose fat and blood glucose from the liver, and are a major component of human skin oils. (Wikipedia) De novo biosynthesis of triglycerides is also known as the phosphatidic acid pathway, and it is mainly associated with the liver and adipose tissue. All membrane-localized enzymes are coloured dark green in the image. First, dihydroxyacetone phosphate (or glycerone phosphate) from glycolysis is used by the cytosolic enzyme glycerol-3-phosphate dehydrogenase [NAD(+)] to synthesize sn-glycerol 3-phosphate. Second, the mitochondrial outer membrane enzyme glycerol-3-phosphate acyltransferase esterifies an acyl-group to the sn-1 position of sn-glycerol 3-phosphate to form 1-acyl-sn-glycerol 3-phosphate (lysophosphatidic acid or LPA). The next three steps are localized to the endoplasmic reticulum membrane. The enzyme 1-acyl-sn-glycerol-3-phosphate acyltransferase converts LPA into phosphatidic acid (1,2-diacyl-sn-glycerol 3-phosphate) by esterifying an acyl-group to the sn-2 position of the glycerol backbone. Next, magnesium-dependent phosphatidate phosphatase catalyzes the conversion of phosphatidic acid into diacylglycerol. Last, the enzyme diacylglycerol O-acyltransferase synthesizes triacylglycerol from diacylglycerol and a fatty acyl-CoA.

References
PMID 18238778, PMID 21873652, PMID 16214399, PMID 8944226, PMID 24549054, PMID 7772607, PMID 14702039, PMID 17974005